Cofactor and Prosthetic Group Biosynthesis in Escherichia coli str. K-12 substr. MG1655
Subsystem of Escherichia coli str. K-12 substr. MG1655 (cnapy-org/metabolic-pathway-maps), a genome-scale metabolic model of Escherichia coli str. K-12 substr. MG1655. It holds 135 reactions and 115 genes.

1. Acyl-carrier protein synthase, EC 2.7.8.7
   Apoprotein + CoA -> Acyl carrier protein + H+ + Adenosine 3',5'-bisphosphate  (cytosol)
   Genes: acpS [b2563]

2. 4-amino-4-deoxychorismate synthase, EC 2.6.1.85
   Chorismate + L-Glutamine -> 4-amino-4-deoxychorismate + L-Glutamate  (cytosol)
   Genes: pabA [b3360] and pabB [b1812]

3. 4-aminobenzoate synthase, EC 4.1.3.38
   4-amino-4-deoxychorismate -> 4-Aminobenzoate + H+ + Pyruvate  (cytosol)
   Genes: pabC [b1096]

4. Dihydropteroate synthase, EC 2.5.1.15
   4-Aminobenzoate + 6-hydroxymethyl-dihydropterin pyrophosphate -> Dihydropteroate + H+ + Diphosphate  (cytosol)
   Genes: folP [b3177]

5. DHFS, EC 6.3.2.12, 6.3.2.17
   ATP + Dihydropteroate + L-Glutamate -> ADP + 7,8-Dihydrofolate + Phosphate  (cytosol)
   Genes: folC [b2315]

6. Dihydrofolate reductase, EC 1.5.1.3
   7,8-Dihydrofolate + H+ + NADPH <-> NADP+ + 5,6,7,8-Tetrahydrofolate  (cytosol)
   Genes: folA [b0048]

7. 1-deoxy-D-xylulose 5-phosphate synthase, EC 2.2.1.7
   Glyceraldehyde 3-phosphate + H+ + Pyruvate -> CO2 + 1-deoxy-D-xylulose 5-phosphate  (cytosol)
   Genes: dxs [b0420]

8. 1-deoxy-D-xylulose reductoisomerase, EC 1.1.1.267
   1-deoxy-D-xylulose 5-phosphate + H+ + NADPH -> 2-C-methyl-D-erythritol 4-phosphate + NADP+  (cytosol)
   Genes: dxr [b0173]

9. 2-C-methyl-D-erythritol 4-phosphate cytidylyltransferase, EC 2.7.7.60
   2-C-methyl-D-erythritol 4-phosphate + CTP + H+ -> 4-(cytidine 5'-diphospho)-2-C-methyl-D-erythritol + Diphosphate  (cytosol)
   Genes: ispD [b2747]

10. 4-(cytidine 5'-diphospho)-2-C-methyl-D-erythritol kinase, EC 2.7.1.148
   4-(cytidine 5'-diphospho)-2-C-methyl-D-erythritol + ATP -> 2-phospho-4-(cytidine 5'-diphospho)-2-C-methyl-D-erythritol + ADP + H+  (cytosol)
   Genes: ispE [b1208]

11. 2-C-methyl-D-erythritol 2,4-cyclodiphosphate synthase, EC 4.6.1.12
   2-phospho-4-(cytidine 5'-diphospho)-2-C-methyl-D-erythritol -> 2-C-methyl-D-erythritol 2,4-cyclodiphosphate + CMP  (cytosol)
   Genes: ispF [b2746]

12. 2C-methyl-D-erythritol 2,4 cyclodiphosphate dehydratase
   2-C-methyl-D-erythritol 2,4-cyclodiphosphate + H+ -> 1-hydroxy-2-methyl-2-(E)-butenyl 4-diphosphate + H2O  (cytosol)
   Genes: ispG [b2515]

13. 1-hydroxy-2-methyl-2-(E)-butenyl 4-diphosphate reductase (dmpp), EC 1.17.1.2
   1-hydroxy-2-methyl-2-(E)-butenyl 4-diphosphate + H+ + NADH -> Dimethylallyl diphosphate + H2O + NAD+  (cytosol)
   Genes: ispH [b0029]

14. Dimethylallyltranstransferase, EC 2.5.1.1
   Dimethylallyl diphosphate + Isopentenyl diphosphate -> Geranyl diphosphate + Diphosphate  (cytosol)
   Genes: ispA [b0421]

15. Geranyltranstransferase, EC 2.5.1.10
   Geranyl diphosphate + Isopentenyl diphosphate -> Farnesyl diphosphate + Diphosphate  (cytosol)
   Genes: ispA [b0421]

16. Heme O synthase, EC 2.5.1.-
   Farnesyl diphosphate + H2O + Protoheme -> Heme O + Diphosphate  (cytosol)
   Genes: cyoE [b0428]

17. Octaprenyl pyrophosphate synthase, EC 2.5.1.90
   Farnesyl diphosphate + 5 Isopentenyl diphosphate -> All-trans-Octaprenyl diphosphate + 5 Diphosphate  (cytosol)
   Genes: ispB [b3187]

18. 1,4-dihydroxy-2-naphthoate octaprenyltransferase
   1,4-Dihydroxy-2-naphthoate + All-trans-Octaprenyl diphosphate -> 2-Demethylmenaquinone 8 + CO2 + H+ + Diphosphate  (cytosol)
   Genes: menA [b3930]

19. S-adenosylmethione:2-demethylmenaquinone methyltransferase
   2-Demethylmenaquinone 8 + S-Adenosyl-L-methionine -> S-Adenosyl-L-homocysteine + H+ + Menaquinone 8  (cytosol)
   Genes: rraA [b3929]

20. L-aspartate oxidase
   L-Aspartate + Menaquinone 8 -> Iminoaspartate + Menaquinol 8  (cytosol)
   Genes: nadB [b2574]

21. QULNS, EC 2.5.1.72
   Dihydroxyacetone phosphate + Iminoaspartate -> 2 H2O + H+ + Phosphate + Quinolinate  (cytosol)
   Genes: nadA [b0750]

22. Nicotinate-nucleotide diphosphorylase (carboxylating), EC 2.4.2.19
   2 H+ + 5-Phospho-alpha-D-ribose 1-diphosphate + Quinolinate -> CO2 + Nicotinate D-ribonucleotide + Diphosphate  (cytosol)
   Genes: nadC [b0109]

23. Nicotinate-nucleotide adenylyltransferase, EC 2.7.7.1, 2.7.7.18
   ATP + H+ + Nicotinate D-ribonucleotide -> Deamino-NAD+ + Diphosphate  (cytosol)
   Genes: nadD [b0639]

24. NAD synthase (nh3), EC 6.3.1.5, 6.3.5.1
   ATP + Deamino-NAD+ + Ammonium -> AMP + H+ + NAD+ + Diphosphate  (cytosol)
   Genes: nadE [b1740]

25. Nicotinate-nucleotide dimethylbenzimidazole phosphoribosyltransferase, EC 2.4.2.21
   5,6-Dimethylbenzimidazole + Nicotinate D-ribonucleotide -> N1-(5-Phospho-alpha-D-ribosyl)-5,6-dimethylbenzimidazole + H+ + Nicotinate  (cytosol)
   Genes: cobT [b1991]

26. Alpha-ribazole 5-phosphate phosphatase, EC 3.1.3.73
   N1-(5-Phospho-alpha-D-ribosyl)-5,6-dimethylbenzimidazole + H2O -> Phosphate + N1-(alpha-D-ribosyl)-5,6-dimethylbenzimidazole  (cytosol)
   Genes: cobC [b0638]

27. Adenosylcobalamin 5'-phosphate synthase, EC 2.7.8.26
   Adenosine-GDP-cobinamide + N1-(alpha-D-ribosyl)-5,6-dimethylbenzimidazole -> Adenosylcobalamin + GMP + H+  (cytosol)
   Genes: cobS [b1992]

28. Cob(I)alamin adenosyltransferase, EC 2.5.1.17
   ATP + Cob(I)alamin + H2O <-> Adenosylcobalamin + Phosphate + Diphosphate  (cytosol)
   Genes: btuR [b1270]

29. Nicotinic acid mononucleotide pyrophosphorylase, EC 6.3.4.21
   ATP + H2O + Nicotinate + 5-Phospho-alpha-D-ribose 1-diphosphate -> ADP + Nicotinate D-ribonucleotide + Phosphate + Diphosphate  (cytosol)
   Genes: pncB [b0931]

30. Hydroxybenzoate octaprenyltransferase, EC 2.5.1.39
   4-Hydroxybenzoate + All-trans-Octaprenyl diphosphate -> 3-Octaprenyl-4-hydroxybenzoate + Diphosphate  (cytosol)
   Genes: ubiA [b4040]

31. Octaprenyl-hydroxybenzoate decarboxylase, EC 4.1.1.98
   3-Octaprenyl-4-hydroxybenzoate + H+ -> 2-Octaprenylphenol + CO2  (cytosol)
   Genes: ubiD [b3843] or ubiX [b2311]

32. 2-Octaprenylphenol hydroxylase
   2-Octaprenylphenol + 0.5 O2 -> 2-Octaprenyl-6-hydroxyphenol  (cytosol)
   Genes: ubiB [b3835]

33. 2-octaprenyl-6-hydroxyphenol methylase, EC 2.1.1.222
   2-Octaprenyl-6-hydroxyphenol + S-Adenosyl-L-methionine -> 2-Octaprenyl-6-methoxyphenol + S-Adenosyl-L-homocysteine + H+  (cytosol)
   Genes: ubiG [b2232]

34. 2-octaprenyl-6-methoxyphenol hydroxylase
   2-Octaprenyl-6-methoxyphenol + 0.5 O2 -> 2-Octaprenyl-6-methoxy-1,4-benzoquinol  (cytosol)
   Genes: ubiH [b2907]

35. 2-Octaprenyl-6-methoxy-benzoquinol methylase, EC 2.1.1.201
   2-Octaprenyl-6-methoxy-1,4-benzoquinol + S-Adenosyl-L-methionine -> 2-Octaprenyl-3-methyl-6-methoxy- 1,4-benzoquinol + S-Adenosyl-L-homocysteine + H+  (cytosol)
   Genes: ubiE [b3833]

36. 2-Octaprenyl-3-methyl-6-methoxy-1,4-benzoquinol hydroxylase
   2-Octaprenyl-3-methyl-6-methoxy- 1,4-benzoquinol + 0.5 O2 -> 2-Octaprenyl-3-methyl-5-hydroxy-6-methoxy-1,4-benzoquinol  (cytosol)
   Genes: ubiF [b0662]

37. 3-Dimethylubiquinonol 3-methyltransferase, EC 2.1.1.64
   2-Octaprenyl-3-methyl-5-hydroxy-6-methoxy-1,4-benzoquinol + S-Adenosyl-L-methionine -> S-Adenosyl-L-homocysteine + H+ + Ubiquinol-8  (cytosol)
   Genes: ubiG [b2232]

38. Undecaprenyl diphosphate synthase, EC 2.5.1, 2.5.1.31, 2.5.1.
   Farnesyl diphosphate + 8 Isopentenyl diphosphate -> 8 Diphosphate + Undecaprenyl diphosphate  (cytosol)
   Genes: ispU [b0174]

39. 1-hydroxy-2-methyl-2-(E)-butenyl 4-diphosphate reductase (ipdp), EC 1.17.1.2
   1-hydroxy-2-methyl-2-(E)-butenyl 4-diphosphate + H+ + NADH -> H2O + Isopentenyl diphosphate + NAD+  (cytosol)
   Genes: ispH [b0029]

40. Isopentenyl-diphosphate D-isomerase, EC 5.3.3.2
   Isopentenyl diphosphate -> Dimethylallyl diphosphate  (cytosol)
   Genes: idi [b2889]

41. Pyridoxine 5'-phosphate synthase
   1-deoxy-D-xylulose 5-phosphate + NAD+ + O-Phospho-4-hydroxy-L-threonine -> CO2 + 2 H2O + H+ + NADH + Pyridoxine 5'-phosphate + Phosphate  (cytosol)
   Genes: pdxJ [b2564] and pdxA [b0052]

42. Pyridoxine 5'-phosphate oxidase, EC 1.4.3.5
   O2 + Pyridoxine 5'-phosphate <-> Hydrogen peroxide + Pyridoxal 5'-phosphate  (cytosol)
   Genes: pdxH [b1638]

43. D-alanine transaminase
   D-Alanine + Pyridoxal 5'-phosphate -> Pyridoxamine 5'-phosphate + Pyruvate  (cytosol)
   Genes: glyA [b2551]

44. Hypothetical enyme, EC 3.1.3.74
   H2O + Pyridoxamine 5'-phosphate -> Phosphate + Pyridoxamine  (cytosol)

45. Pyridoxamine kinase, EC 2.7.1.35
   ATP + Pyridoxamine -> ADP + H+ + Pyridoxamine 5'-phosphate  (cytosol)
   Genes: pdxK [b2418]

46. Pyridoxamine 5'-phosphate oxidase, EC 1.4.3.5
   H2O + O2 + Pyridoxamine 5'-phosphate -> Hydrogen peroxide + Ammonium + Pyridoxal 5'-phosphate  (cytosol)
   Genes: pdxH [b1638]

47. Alanine transaminase
   L-Alanine + Pyridoxal 5'-phosphate -> Pyridoxamine 5'-phosphate + Pyruvate  (cytosol)
   Genes: glyA [b2551]

48. Pyridoxal 5-phosphate phosphatase, EC 3.1.3.74
   H2O + Pyridoxal 5'-phosphate -> Phosphate + Pyridoxal  (cytosol)

49. Pyridoxal kinase, EC 2.7.1.35
   ATP + Pyridoxal -> ADP + H+ + Pyridoxal 5'-phosphate  (cytosol)
   Genes: pdxY [b1636] or pdxK [b2418]

50. Pyridoxine 5-phosphate phosphatase, EC 3.1.3.74
   H2O + Pyridoxine 5'-phosphate -> Phosphate + Pyridoxine  (cytosol)

51. Pyridoxine kinase, EC 2.7.1.35
   ATP + Pyridoxine -> ADP + H+ + Pyridoxine 5'-phosphate  (cytosol)
   Genes: pdxK [b2418]

52. Thiazole phosphate synthesis
   ATP + L-Cysteine + 1-deoxy-D-xylulose 5-phosphate + L-Tyrosine -> 4-Hydroxy-benzyl alcohol + 4-Methyl-5-(2-phosphoethyl)-thiazole + L-Alanine + AMP + CO2 + H2O + H+ + Diphosphate  (cytosol)
   Genes: thiF [b3992] and thiS [b4407] and thiG [b3991] and thiH [b3990] and thiI [b0423] and iscS [b2530]

53. Thiamine-phosphate diphosphorylase, EC 2.5.1.3
   2-Methyl-4-amino-5-hydroxymethylpyrimidine diphosphate + 4-Methyl-5-(2-phosphoethyl)-thiazole + H+ -> Diphosphate + Thiamin monophosphate  (cytosol)
   Genes: thiE [b3993]

54. Thiamine kinase, EC 2.7.1.89
   ATP + Thiamin <-> ADP + H+ + Thiamin monophosphate  (cytosol)

55. Thiamine-phosphate kinase, EC 2.7.4.16
   ATP + Thiamin monophosphate <-> ADP + Thiamine diphosphate  (cytosol)
   Genes: thiL [b0417]

56. 2-oxoglutarate decarboxylase, EC 4.1.1.71
   2-Oxoglutarate + H+ + Thiamine diphosphate -> CO2 + Succinate semialdehyde-thiamin diphosphate anion  (cytosol)
   Genes: menD [b2264]

57. 2-succinyl-6-hydroxy-2,4-cyclohexadiene 1-carboxylate synthase
   Isochorismate + Succinate semialdehyde-thiamin diphosphate anion -> 2-Succinyl-6-hydroxy-2,4-cyclohexadiene-1-carboxylate + Pyruvate + Thiamine diphosphate  (cytosol)
   Genes: menD [b2264]

58. O-succinylbenzoate-CoA synthase, EC 4.2.1.113
   2-Succinyl-6-hydroxy-2,4-cyclohexadiene-1-carboxylate -> H2O + O-Succinylbenzoate  (cytosol)
   Genes: menC [b2261]

59. O-succinylbenzoate-CoA ligase, EC 6.2.1.26
   ATP + CoA + O-Succinylbenzoate -> AMP + Diphosphate + O-Succinylbenzoyl-CoA  (cytosol)
   Genes: menE [b2260]

60. Naphthoate synthase, EC 4.1.3.36
   O-Succinylbenzoyl-CoA -> CoA + 1,4-Dihydroxy-2-naphthoate  (cytosol)
   Genes: menB [b2262]

61. 8-amino-7-oxononanoate synthase, EC 2.3.1.47
   L-Alanine + H+ + Pimeloyl-CoA <-> 8-Amino-7-oxononanoate + CO2 + CoA  (cytosol)
   Genes: bioF [b0776]

62. Adenosylmethionine-8-amino-7-oxononanoate transaminase, EC 2.6.1.62
   8-Amino-7-oxononanoate + S-Adenosyl-L-methionine <-> S-Adenosyl-4-methylthio-2-oxobutanoate + 7,8-Diaminononanoate  (cytosol)
   Genes: bioA [b0774]

63. Dethiobiotin synthase, EC 6.3.3.3
   ATP + CO2 + 7,8-Diaminononanoate <-> ADP + Dethiobiotin + 3 H+ + Phosphate  (cytosol)
   Genes: bioD [b0778]

64. Biotin synthase (ala-L producing)
   L-Cysteine + Dethiobiotin <-> L-Alanine + Biotin + 2 H+  (cytosol)
   Genes: bioB [b0775]

65. Gamma-glutamylcysteine synthetase, EC 6.3.2.2
   ATP + L-Cysteine + L-Glutamate -> ADP + Gamma-L-Glutamyl-L-cysteine + H+ + Phosphate  (cytosol)
   Genes: gshA [b2688]

66. Glutathione synthetase, EC 6.3.2.3
   ATP + Gamma-L-Glutamyl-L-cysteine + Glycine -> ADP + Reduced glutathione + H+ + Phosphate  (cytosol)
   Genes: gshB [b2947]

67. Glutathione oxidoreductase, EC 1.8.1.7
   Oxidized glutathione + H+ + NADPH <-> 2 Reduced glutathione + NADP+  (cytosol)
   Genes: gor [b3500]

68. Glutamyl-tRNA synthetase, EC 6.1.1, 6.1.1.17, 6.1.1.24
   ATP + L-Glutamate + TRNA (Glu) -> AMP + L-Glutamyl-tRNA(Glu) + Diphosphate  (cytosol)
   Genes: gltX [b2400]

69. Glutamyl-tRNA reductase, EC 1.2.1.70
   L-Glutamyl-tRNA(Glu) + H+ + NADPH -> L-Glutamate 1-semialdehyde + NADP+ + TRNA (Glu)  (cytosol)
   Genes: hemA [b1210]

70. Glutamate-1-semialdehyde aminotransferase, EC 5.4.3.8
   L-Glutamate 1-semialdehyde -> 5-Amino-4-oxopentanoate  (cytosol)
   Genes: hemL [b0154]

71. Porphobilinogen synthase, EC 4.2.1.24
   2 5-Amino-4-oxopentanoate -> 2 H2O + H+ + Porphobilinogen  (cytosol)
   Genes: hemB [b0369]

72. Hydroxymethylbilane synthase, EC 2.5.1.61, 4.3.1.8
   H2O + 4 Porphobilinogen -> Hydroxymethylbilane + 4 Ammonium  (cytosol)
   Genes: hemC [b3805]

73. Uroporphyrinogen-III synthase, EC 4.2.1.75
   Hydroxymethylbilane -> H2O + Uroporphyrinogen III  (cytosol)
   Genes: hemD [b3804]

74. Uroporphyrinogen methyltransferase, EC 2.1.1.107
   2 S-Adenosyl-L-methionine + Uroporphyrinogen III -> 2 S-Adenosyl-L-homocysteine + Dihydrosirohydrochlorin + H+  (cytosol)
   Genes: hemX [b3803] or cysG [b3368]

75. Sirohydrochlorin dehydrogenase (NAD), EC 1.3.1.76
   Dihydrosirohydrochlorin + NAD+ -> H+ + NADH + Sirohydrochlorin  (cytosol)
   Genes: cysG [b3368]

76. Sirohydrochlorin ferrochelatase, EC 4.99.1.4
   Fe2+ + Sirohydrochlorin -> 3 H+ + Siroheme  (cytosol)
   Genes: cysG [b3368]

77. Uroporphyrinogen decarboxylase (uroporphyrinogen III), EC 4.1.1.37
   4 H+ + Uroporphyrinogen III -> 4 CO2 + Coproporphyrinogen III  (cytosol)
   Genes: hemE [b3997]

78. Coproporphyrinogen oxidase (O2 required), EC 1.3.3.3
   Coproporphyrinogen III + 2 H+ + O2 -> 2 CO2 + 2 H2O + Protoporphyrinogen IX  (cytosol)
   Genes: hemF [b2436]

79. Protoporphyrinogen oxidase (aerobic), EC 1.3.3.4
   1.5 O2 + Protoporphyrinogen IX -> 3 H2O + Protoporphyrin  (cytosol)
   Genes: hemG [b3850]

80. Ferrochelatase, EC 4.99.1.1
   Fe2+ + Protoporphyrin -> 2 H+ + Protoheme  (cytosol)
   Genes: hemH [b0475]

81. O-Phospho-4-hydroxy-L-threonine:2-oxoglutarate aminotransferase, EC 2.6.1.52
   L-Glutamate + 2-Oxo-3-hydroxy-4-phosphobutanoate <-> 2-Oxoglutarate + O-Phospho-4-hydroxy-L-threonine  (cytosol)
   Genes: serC [b0907]

82. 4-Hydroxy-L-threonine synthase, EC 4.2.3, 4.2.3.1
   H2O + O-Phospho-4-hydroxy-L-threonine -> 4-Hydroxy-L-threonine + Phosphate  (cytosol)
   Genes: thrC [b0004]

83. 4-amino-2-methyl-5-phosphomethylpyrimidine synthetase
   5-amino-1-(5-phospho-D-ribosyl)imidazole + H2O -> 4-Amino-2-methyl-5-phosphomethylpyrimidine + 2 Formate + 4 H+  (cytosol)
   Genes: thiC [b3994]

84. Phosphomethylpyrimidine kinase, EC 2.7.4.7
   4-Amino-2-methyl-5-phosphomethylpyrimidine + ATP -> 2-Methyl-4-amino-5-hydroxymethylpyrimidine diphosphate + ADP  (cytosol)
   Genes: thiD [b2103]

85. Aspartate 1-decarboxylase, EC 4.1.1.11, 4.1.1.15
   L-Aspartate + H+ -> Beta-Alanine + CO2  (cytosol)
   Genes: panD [b0131]

86. Pantothenate synthase, EC 6.3.2.1
   Beta-Alanine + ATP + (R)-Pantoate -> AMP + H+ + (R)-Pantothenate + Diphosphate  (cytosol)
   Genes: panC [b0133]

87. Pantothenate kinase, EC 2.7.1.33
   ATP + (R)-Pantothenate -> D-4'-Phosphopantothenate + ADP + H+  (cytosol)
   Genes: coaA [b3974]

88. Phosphopantothenate-cysteine ligase, EC 6.3.2.5
   D-4'-Phosphopantothenate + CTP + L-Cysteine -> N-((R)-4-Phosphopantothenoyl)-L-cysteine + CMP + H+ + Diphosphate  (cytosol)

89. Phosphopantothenoylcysteine decarboxylase, EC 4.1.1.36
   N-((R)-4-Phosphopantothenoyl)-L-cysteine + H+ -> CO2 + Pantetheine 4'-phosphate  (cytosol)

90. Pantetheine-phosphate adenylyltransferase, EC 2.7.7.3
   ATP + H+ + Pantetheine 4'-phosphate -> Dephospho-CoA + Diphosphate  (cytosol)
   Genes: coaD [b3634]

91. Dephospho-CoA kinase, EC 2.7.1.24
   ATP + Dephospho-CoA -> ADP + CoA + H+  (cytosol)

92. L-aspartate oxidase
   L-Aspartate + Ubiquinone-8 -> Iminoaspartate + Ubiquinol-8  (cytosol)
   Genes: nadB [b2574]

93. L-aspartate oxidase, EC 1.5.99
   L-Aspartate + Fumarate -> Iminoaspartate + Succinate  (cytosol)
   Genes: nadB [b2574]

94. L-aspartate oxidase, EC 1.4.3.16
   L-Aspartate + O2 -> Hydrogen peroxide + Iminoaspartate  (cytosol)
   Genes: nadB [b2574]

95. Biotin sulfoxide reductase
   D-biotin d-sulfoxide + H+ + NADH -> Biotin + H2O + NAD+  (cytosol)
   Genes: bisC [b3551]

96. Biotin sulfoxide reductase, EC 1.-.-.-
   D-biotin d-sulfoxide + H+ + NADPH -> Biotin + H2O + NADP+  (cytosol)
   Genes: bisC [b3551]

97. Cobinamide adenyltransferase
   ATP + Cobinamide + H2O <-> Adenosyl cobinamide + Phosphate + Diphosphate  (cytosol)
   Genes: btuR [b1270]

98. Adenosyl cobinamide kinase, EC 2.7.1.156
   Adenosyl cobinamide + ATP -> Adenosyl cobinamide phosphate + ADP + H+  (cytosol)
   Genes: cobU [b1993]

99. Adenosyl cobinamide phosphate guanyltransferase, EC 2.7.7.62
   Adenosyl cobinamide phosphate + GTP + H+ -> Adenosine-GDP-cobinamide + Diphosphate  (cytosol)
   Genes: cobU [b1993]

100. Chorismate pyruvate lyase, EC 4.1.3.40
   Chorismate -> 4-Hydroxybenzoate + Pyruvate  (cytosol)
   Genes: ubiC [b4039]

101. 3,4-Dihydroxy-2-butanone-4-phosphate synthase, EC 4.1.99.12
   D-Ribulose 5-phosphate -> 3,4-dihydroxy-2-butanone 4-phosphate + Formate + H+  (cytosol)
   Genes: ribB [b3041]

102. Riboflavin synthase, EC 2.5.1.78, 2.5.1.9
   4-(1-D-Ribitylamino)-5-aminouracil + 3,4-dihydroxy-2-butanone 4-phosphate -> 6,7-Dimethyl-8-(1-D-ribityl)lumazine + 2 H2O + Phosphate  (cytosol)
   Genes: ribC [b1662]

103. Riboflavin synthase, EC 2.5.1.9
   2 6,7-Dimethyl-8-(1-D-ribityl)lumazine -> 4-(1-D-Ribitylamino)-5-aminouracil + Riboflavin  (cytosol)
   Genes: ribE [b0415]

104. Riboflavin kinase, EC 2.7.1.26
   ATP + Riboflavin -> ADP + FMN + H+  (cytosol)
   Genes: ribF [b0025]

105. FMN adenylyltransferase, EC 2.7.7.2
   ATP + FMN + H+ -> FAD + Diphosphate  (cytosol)
   Genes: ribF [b0025]

106. 1-Deoxy-D-xylulose kinase, EC 2.7.1
   ATP + 1-deoxy-D-xylulose -> ADP + 1-deoxy-D-xylulose 5-phosphate + H+  (cytosol)
   Genes: xylB [b3564]

107. Erythrose 4-phosphate dehydrogenase, EC 1.2.1.72
   D-Erythrose 4-phosphate + H2O + NAD+ <-> 4-Phospho-D-erythronate + 2 H+ + NADH  (cytosol)
   Genes: epd [b2927]

108. Erythronate 4-phosphate (4per) dehydrogenase, EC 1.1.1.290
   4-Phospho-D-erythronate + NAD+ <-> H+ + NADH + 2-Oxo-3-hydroxy-4-phosphobutanoate  (cytosol)
   Genes: pdxB [b2320]

109. GTPCI, EC 3.5.4.16
   GTP + H2O -> 2-Amino-4-hydroxy-6-(erythro-1,2,3-trihydroxypropyl)dihydropteridine triphosphate + Formate  (cytosol)
   Genes: folE [b2153]

110. Dihydroneopterin triphosphate pyrophosphatase, EC 3.6.1.67
   2-Amino-4-hydroxy-6-(erythro-1,2,3-trihydroxypropyl)dihydropteridine triphosphate + H2O -> Dihydroneopterin monophosphate + H+ + Diphosphate  (cytosol)
   Genes: mutT [b0099] or nudB [b1865]

111. Dihydroneopterin monophosphate dephosphorylase, EC 3.6.1, 3.6.1.-
   Dihydroneopterin monophosphate + H2O -> Dihydroneopterin + Phosphate  (cytosol)

112. Dihydroneopterin aldolase reversible, EC 4.1.2.25
   Dihydroneopterin -> 6-hydroxymethyl dihydropterin + Glycolaldehyde  (cytosol)
   Genes: folB [b3058]

113. 6-hydroxymethyl-dihydropterin pyrophosphokinase, EC 2.7.6.3
   6-hydroxymethyl dihydropterin + ATP -> 6-hydroxymethyl-dihydropterin pyrophosphate + AMP + H+  (cytosol)
   Genes: folK [b0142]

114. GTP cyclohydrolase II (25drapp), EC 3.5.4.25
   GTP + 3 H2O -> 2,5-Diamino-6-(ribosylamino)-4-(3H)-pyrimidinone 5'-phosphate + Formate + 2 H+ + Diphosphate  (cytosol)
   Genes: ribA [b1277]

115. Diaminohydroxyphosphoribosylaminopryrimidine deaminase (25drapp), EC 3.5.4.26
   2,5-Diamino-6-(ribosylamino)-4-(3H)-pyrimidinone 5'-phosphate + H2O + H+ -> 5-Amino-6-(5'-phosphoribosylamino)uracil + Ammonium  (cytosol)
   Genes: ribD [b0414]

116. 5-amino-6-(5-phosphoribosylamino)uracil reductase, EC 1.1.1.193
   5-Amino-6-(5'-phosphoribosylamino)uracil + H+ + NADPH -> 5-Amino-6-(5'-phosphoribitylamino)uracil + NADP+  (cytosol)
   Genes: ribD [b0414]

117. Pyrimidine phosphatase, EC 3.1.3.-, 3.1.3.104
   5-Amino-6-(5'-phosphoribitylamino)uracil + H2O -> 4-(1-D-Ribitylamino)-5-aminouracil + Phosphate  (cytosol)

118. Hydroxyethylthiazole kinase, EC 2.7.1.50
   4-Methyl-5-(2-hydroxyethyl)-thiazole + ATP -> 4-Methyl-5-(2-phosphoethyl)-thiazole + ADP + H+  (cytosol)
   Genes: thiM [b2104]

119. Hydroxymethylpyrimidine kinase (ATP), EC 2.7.1.49
   4-Amino-5-hydroxymethyl-2-methylpyrimidine + ATP -> 4-Amino-2-methyl-5-phosphomethylpyrimidine + ADP + H+  (cytosol)
   Genes: thiD [b2103] or pdxK [b2418]

120. Isochorismate synthase, EC 5.4.4.2
   Chorismate -> Isochorismate  (cytosol)
   Genes: menF [b2265] or entC [b0593]

121. Isochorismatase, EC 3.3.2.1
   H2O + Isochorismate -> 2,3-Dihydro-2,3-dihydroxybenzoate + Pyruvate  (cytosol)
   Genes: entB [b0595]

122. 2,3-dihydro-2,3-dihydroxybenzoate dehydrogenase, EC 1.3.1.28
   2,3-Dihydro-2,3-dihydroxybenzoate + NAD+ <-> 2,3-Dihydroxybenzoate + H+ + NADH  (cytosol)
   Genes: entA [b0596]

123. 2,3-dihydroxybenzoate adenylate synthase, EC 2.7.7.58
   2,3-Dihydroxybenzoate + ATP <-> (2,3-Dihydroxybenzoyl)adenylate + Diphosphate  (cytosol)
   Genes: entE [b0594]

124. Enterochelin synthase
   3 (2,3-Dihydroxybenzoyl)adenylate + 3 L-seryl-AMP -> 6 AMP + Enterochelin + 6 H+  (cytosol)
   Genes: entD [b0583]

125. 3-methyl-2-oxobutanoate hydroxymethyltransferase, EC 2.1.2.11
   3-Methyl-2-oxobutanoate + H2O + 5,10-Methylenetetrahydrofolate -> 2-Dehydropantoate + 5,6,7,8-Tetrahydrofolate  (cytosol)
   Genes: panB [b0134]

126. 2-dehydropantoate 2-reductase, EC 1.1.1.169
   2-Dehydropantoate + H+ + NADPH -> NADP+ + (R)-Pantoate  (cytosol)
   Genes: panE [b0425] or ilvC [b3774]

127. NAD diphosphatase, EC 3.6.1.22, 3.6.1.9
   H2O + NAD+ -> AMP + 2 H+ + NMN  (cytosol)
   Genes: ligA [b2411]

128. Nicotinamide-nucleotide adenylyltransferase, EC 2.7.7.1, 2.7.7.18
   ATP + H+ + NMN -> NAD+ + Diphosphate  (cytosol)
   Genes: nadD [b0639]

129. Nicotinamide-nucleotide amidase, EC 3.5.1.42
   H2O + NMN -> Ammonium + Nicotinate D-ribonucleotide  (cytosol)

130. NMN nucleosidase, EC 3.2.2.14
   H2O + NMN -> H+ + Nicotinamide + Alpha-D-Ribose 5-phosphate  (cytosol)

131. Nicotinamidase, EC 3.5.1.19
   H2O + Nicotinamide -> Nicotinate + Ammonium  (cytosol)
   Genes: pncA [b1768]

132. NAD diphosphatase (extracellular), EC 3.6.1.22, 3.6.1.9
   H2O + NAD+ -> AMP + 2 H+ + NMN  (extracellular space)

133. NAD kinase, EC 2.7.1.23
   ATP + NAD+ -> ADP + H+ + NADP+  (cytosol)
   Genes: nadK [b2615]

134. NADP phosphatase, EC 3.1.3.-, 3.1.3.1, 3.1.3.2
   H2O + NADP+ -> NAD+ + Phosphate  (cytosol)

135. (L-seryl)adenylate synthase
   ATP + H+ + L-Serine <-> Diphosphate + L-seryl-AMP  (cytosol)
   Genes: entF [b0586]